Galactose metabolism in Hoylesella enoeca
Subsystem of 76123.5 (emmamglass/ProbioticsAndWomensHealth), a genome-scale metabolic model of Hoylesella enoeca. It holds 9 reactions and 13 genes.
The model file names no subsystems; reactions are grouped by the subsystem or pathway that their identifiers have in BiGG, VMH, KEGG or MetaCyc, so a group may be only a fragment of its pathway.
Gene identifiers with a prefix, such as pbk:Back11_57910, appear to be sequence matches in KEGG and can belong to other species.

reaction | equation | compartment | EC | gene rule | PMID
rxn35560_c: Lactose galactohydrolase | beta-Lactose + H2O <-> beta D-Galactose + ALPHA-D-GLUCOSE | cytosol | 3.2.1.108 | pbk:Back11_57910 or peo:AS203_11260 or alus:STSP2_02529 or lrs:PX52LOC_03356 or peo:AS203_11800 or chg:AXF12_02495 | -
rxn33488_c: Sucrose Alpha-Glucohydrolase | Sucrose + H2O <-> D-Fructose + ALPHA-D-GLUCOSE | cytosol | 3.2.1.10, 3.2.1.20, 3.2.1.26 | arb:A9P82_00655 or bfb:VU15_05805 | -
rxn38829_c: 4-epimerase | UDP-glucose <-> UDP-galactose | cytosol | 5.1.3.2 | peo:AS203_06630 or bvs:BARVI_07710 | -
rxn06934_c: Protein-N(pai)-phosphohistidine:sugar N(pai)-phosphotransferase | Dulcose + Protein N-pros-phosphohistidine <-> Galactitol 1-phosphate + Protein histidine | cytosol | 2.7.1.69 | peo:AS203_10890 | -
rxn32803_c: CTP:D-Tagatose 6-phosphate 1-phosphotransferase | D-Tagatose 6-phosphate + CTP <-> D-Tagatose 1,6-biphosphate + H+ + CDP | cytosol | 2.7.1.11 | peo:AS203_05040 | -
rxn32571_c: ITP:D-Tagatose 6-phosphate 1-phosphotransferase | ITP + D-Tagatose 6-phosphate <-> H+ + IDP + D-Tagatose 1,6-biphosphate | cytosol | 2.7.1.11 | peo:AS203_05040 | -
rxn32492_c: UTP:D-Tagatose 6-phosphate 1-phosphotransferase | UTP + D-Tagatose 6-phosphate <-> UDP + H+ + D-Tagatose 1,6-biphosphate | cytosol | 2.7.1.11 | peo:AS203_05040 | -
rxn33087_c: ATP:D-tagatose-6-phosphate 1-phosphotransferase | ATP + D-Tagatose 6-phosphate <-> ADP + H+ + D-Tagatose 1,6-biphosphate | cytosol | 2.7.1.11, 2.7.1.144, 2.7.1.56 | peo:AS203_05040 | -
rxn34770_c: ATP:D-galactose 1-phosphotransferase | ATP + Galactose <-> D-Galactose 1-phosphate + ADP + H+ | cytosol | 2.7.1.6 | peo:AS203_09165 | -

Genes: pbk:Back11_57910, peo:AS203_11260, alus:STSP2_02529, lrs:PX52LOC_03356, peo:AS203_11800, chg:AXF12_02495, peo:AS203_06630, bvs:BARVI_07710, peo:AS203_10890, peo:AS203_05040, arb:A9P82_00655, bfb:VU15_05805, peo:AS203_09165